Urea cycle in Ruminococcus sp. 5_1_39BFAA
Subsystem of AGORA 1.03 Ruminococcus sp. 5_1_39BFAA, a genome-scale metabolic model of Ruminococcus sp. 5_1_39BFAA. It holds 7 reactions and 7 genes.

1. N-acetylglutamate synthase (ACGS), EC 2.3.1.1
   Acetyl-CoA + L-glutamate(1-) => N-acetyl-L-glutamate(2-) + Coenzyme A + proton  (cytosol)
   Genes: 457412.4.peg.2129

2. Acetylornithine deacetylase, reversible (ACODAr)
   N(2)-acetyl-L-ornithine + Water <=> acetate + Ornithine  (cytosol)
   Genes: 457412.4.peg.65

3. ornithine carbamoyltransferase (OCBT), EC 2.1.3.3
   Carbamoyl phosphate + Ornithine <=> L-citrulline + proton + hydrogenphosphate  (cytosol)
   Genes: 457412.4.peg.3125 or 457412.4.peg.67

4. Ornithine Decarboxylase (ORNDC), EC 4.1.1.17
   proton + Ornithine => carbon dioxide + Putrescine  (cytosol)
   Genes: 457412.4.peg.3247

5. Spermidine Synthase (SPMS), EC 2.5.1.16
   S-Adenosylmethioninamine + Putrescine => 5-Methylthioadenosine + proton + Spermidine  (cytosol)
   Genes: 457412.4.peg.3348

6. N-acetyl-g-glutamyl-phosphate reductase (AGPR), EC 1.2.1.38
   2-acetamido-5-oxopentanoate + Nicotinamide adenine dinucleotide phosphate + hydrogenphosphate <=> N-acetyl-L-gamma-glutamyl phosphate(3-) + proton + Nicotinamide adenine dinucleotide phosphate - reduced  (cytosol)
   Genes: 457412.4.peg.2131

7. L-Glutamate 5-Semialdehyde Dehydratase (Spontaneous) (G5SADs)
   L-Glutamate 5-semialdehyde => 1-Pyrroline-5-carboxylate + Water + proton  (cytosol)

Genes: 457412.4.peg.2129, 457412.4.peg.65, 457412.4.peg.2131, 457412.4.peg.3125, 457412.4.peg.67, 457412.4.peg.3247, 457412.4.peg.3348